One subsystem of AGORA2 Staphylococcus aureus subsp aureus ECT R 2, a genome-scale metabolic model of Staphylococcus aureus subsp aureus ECT R 2, version 2.01: 179 reactions and 139 genes (part 1 of 2).

1. 2-Oxobutanoate transport via proton symport, reversible
   2-Oxobutanoate [extracellular space] + proton [extracellular space] ⇌ 2-Oxobutanoate [cytosol] + proton [cytosol]

2. Acetaldehyde Reversible Transport
   Acetaldehyde [extracellular space] ⇌ Acetaldehyde [cytosol]

3. N-Acetyl-D-glucosamine transport via PEP:Pyr PTS, EC 2.7.1.69
   N-acetyl-D-glucosamine [extracellular space] + Phosphoenolpyruvate [cytosol] → N-acetyl-D-glucosamine 6-phosphate(2-) [cytosol] + Pyruvate [cytosol]
   Genes: (ECTR2_RS08325 or ECTR2_RS01200) and (ECTR2_RS08325 or ECTR2_RS01200) and ECTR2_RS04955 and unknown gene

4. N-acetylneuraminic acid uptake via ABC transporter
   N-acetylneuraminate [extracellular space] + ATP [cytosol] + Water [cytosol] → N-acetylneuraminate [cytosol] + ADP [cytosol] + proton [cytosol] + hydrogenphosphate [cytosol]

5. R acetoin diffusion
   (R)-Acetoin [extracellular space] ⇌ (R)-Acetoin [cytosol]

6. acetate transporter
   Acetate [extracellular space] ⇌ Acetate [cytosol]

7. Adenosine Transport Cnt3
   Adenosine [extracellular space] + proton [extracellular space] ⇌ Adenosine [cytosol] + proton [cytosol]
   Genes: ECTR2_RS02515

8. 2-oxoglutarate reversible transport via symport
   2-Oxoglutarate [extracellular space] + proton [extracellular space] ⇌ 2-Oxoglutarate [cytosol] + proton [cytosol]
   Genes: ECTR2_RS13630

9. L-alanyl-L-aspartate transport via ABC system
   L-alanyl-L-aspartate [extracellular space] + ATP [cytosol] + Water [cytosol] → ADP [cytosol] + L-alanyl-L-aspartate [cytosol] + proton [cytosol] + hydrogenphosphate [cytosol]
   Genes: (ECTR2_RS04490 or ECTR2_RS04470) or (ECTR2_RS04500 or ECTR2_RS04460) or (ECTR2_RS04485 or ECTR2_RS04465) or ECTR2_RS12400 or (ECTR2_RS01045 or ECTR2_RS04480 or ECTR2_RS04475)

10. L-alanyl-L-glutamine transport via ABC system
   L-alanyl-L-glutamine [extracellular space] + ATP [cytosol] + Water [cytosol] → ADP [cytosol] + L-alanyl-L-glutamine [cytosol] + proton [cytosol] + hydrogenphosphate [cytosol]
   Genes: (ECTR2_RS04490 or ECTR2_RS04470) or (ECTR2_RS04500 or ECTR2_RS04460) or (ECTR2_RS04485 or ECTR2_RS04465) or ECTR2_RS12400 or (ECTR2_RS01045 or ECTR2_RS04480 or ECTR2_RS04475)

11. L-alanyl-L-glutamate transport via ABC system
   L-alanyl-L-glutamate [extracellular space] + ATP [cytosol] + Water [cytosol] → ADP [cytosol] + L-alanyl-L-glutamate [cytosol] + proton [cytosol] + hydrogenphosphate [cytosol]
   Genes: (ECTR2_RS04490 or ECTR2_RS04470) or (ECTR2_RS04500 or ECTR2_RS04460) or (ECTR2_RS04485 or ECTR2_RS04465) or ECTR2_RS12400 or (ECTR2_RS01045 or ECTR2_RS04480 or ECTR2_RS04475)

12. L-alanylglycine transport via ABC system
   L-alanylglycine [extracellular space] + ATP [cytosol] + Water [cytosol] → ADP [cytosol] + L-alanylglycine [cytosol] + proton [cytosol] + hydrogenphosphate [cytosol]
   Genes: (ECTR2_RS04490 or ECTR2_RS04470) or (ECTR2_RS04500 or ECTR2_RS04460) or (ECTR2_RS04465 or ECTR2_RS04485) or ECTR2_RS12400 or (ECTR2_RS01045 or ECTR2_RS04480 or ECTR2_RS04475)

13. L-alanyl-L-histidine transport via ABC system
   L-alanyl-L-histidine [extracellular space] + ATP [cytosol] + Water [cytosol] → ADP [cytosol] + L-alanyl-L-histidine [cytosol] + proton [cytosol] + hydrogenphosphate [cytosol]
   Genes: (ECTR2_RS04490 or ECTR2_RS04470) or (ECTR2_RS04460 or ECTR2_RS04500) or (ECTR2_RS04485 or ECTR2_RS04465) or ECTR2_RS12400 or (ECTR2_RS04480 or ECTR2_RS04475 or ECTR2_RS01045)

14. L-alanyl-L-leucine transport via ABC system
   L-alanyl-L-leucine [extracellular space] + ATP [cytosol] + Water [cytosol] → ADP [cytosol] + L-alanyl-L-leucine [cytosol] + proton [cytosol] + hydrogenphosphate [cytosol]
   Genes: (ECTR2_RS04490 or ECTR2_RS04470) or (ECTR2_RS04500 or ECTR2_RS04460) or (ECTR2_RS04485 or ECTR2_RS04465) or ECTR2_RS12400 or (ECTR2_RS04475 or ECTR2_RS04480 or ECTR2_RS01045)

15. Transport of Alanine via Pat4
   L-alanine [extracellular space] ⇌ L-alanine [cytosol]
   Genes: 889933.4.1515.peg or 889933.4.2221.peg

16. L-alanyl-L-threonine transport via ABC system
   L-alanyl-L-threonine [extracellular space] + ATP [cytosol] + Water [cytosol] → ADP [cytosol] + L-alanyl-L-threonine [cytosol] + proton [cytosol] + hydrogenphosphate [cytosol]
   Genes: (ECTR2_RS04470 or ECTR2_RS04490) or (ECTR2_RS04500 or ECTR2_RS04460) or (ECTR2_RS04485 or ECTR2_RS04465) or ECTR2_RS12400 or (ECTR2_RS04475 or ECTR2_RS04480 or ECTR2_RS01045)

17. L-alanine transport in via proton symport
   L-alanine [extracellular space] + proton [extracellular space] → L-alanine [cytosol] + proton [cytosol]
   Genes: ECTR2_RS06430

18. Alanine-Sodium Symporter
   L-alanine [extracellular space] + Sodium [extracellular space] → L-alanine [cytosol] + Sodium [cytosol]
   Genes: ECTR2_RS04585

19. arbutin transport via PEP:Pyr PTS
   Arbutin [extracellular space] + Phosphoenolpyruvate [cytosol] → Arbutin 6-phosphate [cytosol] + Pyruvate [cytosol]
   Genes: unknown genes and ECTR2_RS04955 and unknown gene

20. L-arabinose transport via ABC system, EC 3.6.3.17
   L-arabinose [extracellular space] + ATP [cytosol] + Water [cytosol] → ADP [cytosol] + L-arabinose [cytosol] + proton [cytosol] + hydrogenphosphate [cytosol]
   Genes: ECTR2_RS00920

21. arsenobetaine transport in via ABC system
   Arsenobetaine [extracellular space] + ATP [cytosol] + Water [cytosol] → ADP [cytosol] + Arsenobetaine [cytosol] + proton [cytosol] + hydrogenphosphate [cytosol]
   Genes: unknown gene and ECTR2_RS03545 and unknown gene

22. arsenobetaine transport in via proton symport
   Arsenobetaine [extracellular space] + proton [extracellular space] ⇌ Arsenobetaine [cytosol] + proton [cytosol]
   Genes: ECTR2_RS06385 or ECTR2_RS10895

23. arsenite transport via diffusion
   arsenite [extracellular space] ⇌ arsenite [cytosol]
   Genes: ECTR2_RS08575

24. Arsenate transport via permease
   arsenate [extracellular space] ⇌ arsenate [cytosol]
   Genes: ECTR2_RS08575

25. L-aspartate reversible transport via proton symport
   L-aspartate [extracellular space] + proton [extracellular space] ⇌ L-aspartate [cytosol] + proton [cytosol]
   Genes: ECTR2_RS11920

26. Biotin transport via ABC system
   ATP [cytosol] + Biotin [extracellular space] + Water [cytosol] → ADP [cytosol] + Biotin [cytosol] + proton [cytosol] + hydrogenphosphate [cytosol]

27. Benzamide transport via proton symport
   Benzamide [extracellular space] + proton [extracellular space] ⇌ Benzamide [cytosol] + proton [cytosol]

28. beta-glucuronidase reaction product export Benzoate
   benzoate [cytosol] → benzoate [extracellular space]

29. Calcium transport via proton antiport, irreversible
   calcium(2+) [extracellular space] + proton [cytosol] → calcium(2+) [cytosol] + proton [extracellular space]

30. cadmium transport out via ABC system, EC 3.6.3.3, 3.6.3.46
   ATP [cytosol] + Cadmium [cytosol] + Water [cytosol] → ADP [cytosol] + Cadmium [extracellular space] + proton [cytosol] + hydrogenphosphate [cytosol]
   Genes: ECTR2_RS12875

31. L-cysteinylglycine transport via ABC system
   ATP [cytosol] + L-cysteinylglycine [extracellular space] + Water [cytosol] → ADP [cytosol] + L-cysteinylglycine [cytosol] + proton [cytosol] + hydrogenphosphate [cytosol]
   Genes: (ECTR2_RS04490 or ECTR2_RS04470) or (ECTR2_RS04460 or ECTR2_RS04500) or (ECTR2_RS04465 or ECTR2_RS04485) or ECTR2_RS12400 or (ECTR2_RS01045 or ECTR2_RS04480 or ECTR2_RS04475)

32. choline transport via ABC system
   ATP [cytosol] + Choline [extracellular space] + Water [cytosol] → ADP [cytosol] + Choline [cytosol] + proton [cytosol] + hydrogenphosphate [cytosol]
   Genes: (ECTR2_RS12285 and ECTR2_RS12280 and ECTR2_RS12290 and ECTR2_RS12295) or ECTR2_RS03550

33. choline transport via proton symport, reversible
   Choline [extracellular space] + proton [extracellular space] ⇌ Choline [cytosol] + proton [cytosol]
   Genes: ECTR2_RS13190

34. Choline ABC transport
   ATP [cytosol] + Choline sulfate [extracellular space] + Water [cytosol] → ADP [cytosol] + Choline sulfate [cytosol] + proton [cytosol] + hydrogenphosphate [cytosol]
   Genes: ECTR2_RS12290 and ECTR2_RS12285 and ECTR2_RS12280 and ECTR2_RS12295

35. CO2 Transporter via Diffusion
   Carbon dioxide [extracellular space] ⇌ Carbon dioxide [cytosol]

36. cobalt transport in/out via permease (no H+)
   Co2+ [cytosol] ⇌ Co2+ [extracellular space]
   Genes: ECTR2_RS11725 or ECTR2_RS11890

37. L-carnitine transport via ABC system
   ATP [cytosol] + L-Carnitine [extracellular space] + Water [cytosol] → ADP [cytosol] + L-Carnitine [cytosol] + proton [cytosol] + hydrogenphosphate [cytosol]
   Genes: ECTR2_RS12285 and ECTR2_RS12280 and ECTR2_RS12290 and ECTR2_RS12295

38. Crotono-betaine ABC transport
   ATP [cytosol] + crotonobetaine [extracellular space] + Water [cytosol] → ADP [cytosol] + crotonobetaine [cytosol] + proton [cytosol] + hydrogenphosphate [cytosol]
   Genes: ECTR2_RS03545 and unknown genes

39. L-cysteine transport via ABC system, EC 3.6.3.21
   ATP [cytosol] + L-cysteine [extracellular space] + Water [cytosol] → ADP [cytosol] + L-cysteine [cytosol] + proton [cytosol] + hydrogenphosphate [cytosol]
   Genes: ECTR2_RS12075

40. cytidine transport in via proton symport
   Cytidine [extracellular space] + proton [extracellular space] → Cytidine [cytosol] + proton [cytosol]
   Genes: ECTR2_RS02515

41. Cytidine Transport in via Sodium Symport
   Cytidine [extracellular space] + Sodium [extracellular space] → Cytidine [cytosol] + Sodium [cytosol]
   Genes: ECTR2_RS01445

42. diacetyl transport out via proton antiport
   Diacetyl [cytosol] + proton [extracellular space] → Diacetyl [extracellular space] + proton [cytosol]

43. deoxyadenosine transport in via proton symport reversible
   2-deoxyadenosine [extracellular space] + proton [extracellular space] ⇌ 2-deoxyadenosine [cytosol] + proton [cytosol]
   Genes: ECTR2_RS02515 and unknown gene

44. D-Alanine Transport via Proton Symport
   D-alanine [extracellular space] + proton [extracellular space] ⇌ D-alanine [cytosol] + proton [cytosol]
   Genes: (ECTR2_RS12230 or ECTR2_RS08165) or ECTR2_RS06430 or (unknown gene and (ECTR2_RS12230 or ECTR2_RS08165))

45. deoxycytidine transport in via proton symport reversible
   Deoxycytidine [extracellular space] + proton [extracellular space] ⇌ Deoxycytidine [cytosol] + proton [cytosol]
   Genes: ECTR2_RS02515

46. Gemcitabine (2,2-difluorodeoxycytidine) Purine nucleoside ABC transporter
   ATP [cytosol] + Gemcitabine [extracellular space] + Water [cytosol] → ADP [cytosol] + Gemcitabine [cytosol] + proton [cytosol] + hydrogenphosphate [cytosol]

47. 2,2-Difluorodeoxyuridine export
   2,2-Difluorodeoxyuridine [cytosol] → 2,2-Difluorodeoxyuridine [extracellular space]

48. deoxyguanosine transport in via proton symport
   Deoxyguanosine [extracellular space] + proton [extracellular space] → Deoxyguanosine [cytosol] + proton [cytosol]
   Genes: ECTR2_RS02515

49. deoxyinosine transport in via proton symport
   Deoxyinosine [extracellular space] + proton [extracellular space] → Deoxyinosine [cytosol] + proton [cytosol]
   Genes: ECTR2_RS02515

50. Deoxyribose transport via ABC system
   ATP [cytosol] + 2-deoxy-D-ribose [extracellular space] + Water [cytosol] → ADP [cytosol] + 2-deoxy-D-ribose [cytosol] + proton [cytosol] + hydrogenphosphate [cytosol]
   Genes: unknown genes and ECTR2_RS01225

51. d_Serine transport via proton symport
   proton [extracellular space] + D-serine [extracellular space] ⇌ proton [cytosol] + D-serine [cytosol]
   Genes: ECTR2_RS12230 or ECTR2_RS08165

52. deoxyuridine transport in via proton symport
   Deoxyuridine [extracellular space] + proton [extracellular space] → Deoxyuridine [cytosol] + proton [cytosol]
   Genes: ECTR2_RS02515

53. D-Lactate Transport via Proton Symport
   proton [extracellular space] + D-lactate [extracellular space] ⇌ proton [cytosol] + D-lactate [cytosol]

54. ethanol reversible transport via proton symport
   Ethanol [extracellular space] + proton [extracellular space] ⇌ Ethanol [cytosol] + proton [cytosol]

55. Fucose 1-phosphate transport via phosphate antiport
   L-Fucose 1-phosphate [extracellular space] + 2 hydrogenphosphate [cytosol] ⇌ L-Fucose 1-phosphate [cytosol] + 2 hydrogenphosphate [extracellular space]
   Genes: ECTR2_RS00960

56. iron (II) transport via ABC system
   ATP [cytosol] + Fe2+ [extracellular space] + Water [cytosol] → ADP [cytosol] + Fe2+ [cytosol] + proton [cytosol] + hydrogenphosphate [cytosol]
   Genes: ECTR2_RS13015 or ECTR2_RS12835

57. iron (III) transport via ABC system, EC 3.6.3.30
   ATP [cytosol] + Fe3+ [extracellular space] + Water [cytosol] → ADP [cytosol] + Fe3+ [cytosol] + proton [cytosol] + hydrogenphosphate [cytosol]

58. iron III transport
   Fe3+ [extracellular space] → Fe3+ [cytosol]
   Genes: ECTR2_RS01605 and ECTR2_RS01600

59. Ferrichrome transport via ABC module
   ATP [cytosol] + Ferrichrome [extracellular space] + Water [cytosol] → ADP [cytosol] + Ferrichrome [cytosol] + proton [cytosol] + hydrogenphosphate [cytosol]
   Genes: (ECTR2_RS03630 and ECTR2_RS03635 and ECTR2_RS03625) or (unknown gene and ECTR2_RS03160 and unknown genes or (ECTR2_RS10840 and ECTR2_RS10845) or (ECTR2_RS00385 or ECTR2_RS04715 or ECTR2_RS10850)

60. iron (III) dicitrate transport via ABC system
   ATP [cytosol] + 2 Citrate [extracellular space] + Fe3+ [extracellular space] + Water [cytosol] → ADP [cytosol] + 2 Citrate [cytosol] + Fe3+ [cytosol] + proton [cytosol] + hydrogenphosphate [cytosol]
   Genes: ECTR2_RS02970

61. formate transport in via proton symport
   Formate [extracellular space] + proton [extracellular space] ⇌ Formate [cytosol] + proton [cytosol]
   Genes: ECTR2_RS12015 or ECTR2_RS01400

62. D-fructose transport via PEP:Pyr PTS
   D-Fructose [extracellular space] + Phosphoenolpyruvate [cytosol] → D-Fructose 1-phosphate [cytosol] + Pyruvate [cytosol]
   Genes: ECTR2_RS03425 and ECTR2_RS03425 and ECTR2_RS03425 and unknown gene and ECTR2_RS04955

63. Glucose-6-phosphate transport via phosphate antiport
   D-Glucose 6-phosphate [extracellular space] + 2 hydrogenphosphate [cytosol] → D-Glucose 6-phosphate [cytosol] + 2 hydrogenphosphate [extracellular space]
   Genes: ECTR2_RS00960

64. Galactitol transport via PEP:Pyr PTS
   galactitol [extracellular space] + Phosphoenolpyruvate [cytosol] → Galactitol 1-phosphate [cytosol] + Pyruvate [cytosol]
   Genes: ECTR2_RS01100 and ECTR2_RS01110 and ECTR2_RS01105 and ECTR2_RS04955 and unknown gene

65. D-galactose transport via ABC system, EC 3.6.3.17
   ATP [cytosol] + D-Galactose [extracellular space] + Water [cytosol] → ADP [cytosol] + D-Galactose [cytosol] + proton [cytosol] + hydrogenphosphate [cytosol]

66. D-glucosamine transport via PEP:Pyr PTS
   D-Glucosamine [extracellular space] + Phosphoenolpyruvate [cytosol] → D-Glucosamine 6-phosphate [cytosol] + Pyruvate [cytosol]
   Genes: unknown gene and ECTR2_RS04955

67. gbbtn[c] ABC transport
   ATP [cytosol] + gamma-butyrobetaine [extracellular space] + Water [cytosol] → ADP [cytosol] + gamma-butyrobetaine [cytosol] + proton [cytosol] + hydrogenphosphate [cytosol]
   Genes: unknown gene and ECTR2_RS03545 and unknown gene

68. D-gluconate transport via proton symport, reversible
   D-gluconate [extracellular space] + proton [extracellular space] ⇌ D-gluconate [cytosol] + proton [cytosol]
   Genes: ECTR2_RS12590

69. D-glucose transport via ABC system, EC 3.6.3.17
   ATP [cytosol] + D-glucose [extracellular space] + Water [cytosol] → ADP [cytosol] + D-glucose [cytosol] + proton [cytosol] + hydrogenphosphate [cytosol]
   Genes: ECTR2_RS00920

70. D-glucose transport via PEP:Pyr PTS
   D-glucose [extracellular space] + Phosphoenolpyruvate [cytosol] → D-Glucose 6-phosphate [cytosol] + Pyruvate [cytosol]
   Genes: ((ECTR2_RS12775 or ECTR2_RS06780 or ECTR2_RS00800) and (ECTR2_RS00800 or ECTR2_RS12775) and (ECTR2_RS00800 or ECTR2_RS12775)) or ((ECTR2_RS00800 or ECTR2_RS12775) and unknown gene and ECTR2_RS04955 and (ECTR2_RS00800 or ECTR2_RS12775) and (ECTR2_RS00800 or ECTR2_RS06780 or ECTR2_RS12775)) or (ECTR2_RS01080 and ECTR2_RS01080)

71. L-glutamine transport via ABC system, EC 3.6.3.21
   ATP [cytosol] + L-glutamine [extracellular space] + Water [cytosol] → ADP [cytosol] + L-glutamine [cytosol] + proton [cytosol] + hydrogenphosphate [cytosol]
   Genes: 889933.4.1669_24.peg

72. L-glutamate transport via ABC system, EC 3.6.3.21
   ATP [cytosol] + L-glutamate [extracellular space] + Water [cytosol] → ADP [cytosol] + L-glutamate [cytosol] + proton [cytosol] + hydrogenphosphate [cytosol]
   Genes: ECTR2_RS09065

73. L-glutamate transport via proton symport, reversible
   L-glutamate [extracellular space] + proton [extracellular space] ⇌ L-glutamate [cytosol] + proton [cytosol]
   Genes: ECTR2_RS11920

74. Glycyl-L-asparagine transport via ABC system
   ATP [cytosol] + Glycyl-L-asparagine [extracellular space] + Water [cytosol] → ADP [cytosol] + Glycyl-L-asparagine [cytosol] + proton [cytosol] + hydrogenphosphate [cytosol]
   Genes: (ECTR2_RS04470 or ECTR2_RS04490) or (ECTR2_RS04460 or ECTR2_RS04500) or (ECTR2_RS04465 or ECTR2_RS04485) or ECTR2_RS12400 or (ECTR2_RS04475 or ECTR2_RS04480 or ECTR2_RS01045)

75. Glycyl-L-aspartate transport via ABC system
   ATP [cytosol] + Glycyl-L-aspartate [extracellular space] + Water [cytosol] → ADP [cytosol] + Glycyl-L-aspartate [cytosol] + proton [cytosol] + hydrogenphosphate [cytosol]
   Genes: (ECTR2_RS04470 or ECTR2_RS04490) or (ECTR2_RS04500 or ECTR2_RS04460) or (ECTR2_RS04485 or ECTR2_RS04465) or ECTR2_RS12400 or (ECTR2_RS04475 or ECTR2_RS04480 or ECTR2_RS01045)

76. Glycine betaine transport via ABC system
   ATP [cytosol] + glycine betaine [extracellular space] + Water [cytosol] → ADP [cytosol] + glycine betaine [cytosol] + proton [cytosol] + hydrogenphosphate [cytosol]
   Genes: (ECTR2_RS03545 and unknown genes or ECTR2_RS03545

77. Glycine betaine transport via proton symport, reversible
   glycine betaine [extracellular space] + proton [extracellular space] ⇌ glycine betaine [cytosol] + proton [cytosol]
   Genes: ECTR2_RS06385 or ECTR2_RS10895

78. glycerol-3-phosphate transport in via proton symport irreversible
   Glycerol 3-phosphate [extracellular space] + proton [extracellular space] → Glycerol 3-phosphate [cytosol] + proton [cytosol]
   Genes: ECTR2_RS01565

79. Gly-Cys ABC transporter
   ATP [cytosol] + Gly-Cys [extracellular space] + Water [cytosol] → ADP [cytosol] + Gly-Cys [cytosol] + proton [cytosol] + hydrogenphosphate [cytosol]
   Genes: (ECTR2_RS04470 or ECTR2_RS04490) or (ECTR2_RS04500 or ECTR2_RS04460) or (ECTR2_RS04485 or ECTR2_RS04465) or ECTR2_RS12400 or (ECTR2_RS01045 or ECTR2_RS04475 or ECTR2_RS04480)

80. Glycerol Transport via Channel
   Glycerol [cytosol] ⇌ Glycerol [extracellular space]
   Genes: ECTR2_RS06100

81. Glycyl-L-glutamine transport via ABC system
   ATP [cytosol] + Glycyl-L-glutamine [extracellular space] + Water [cytosol] → ADP [cytosol] + Glycyl-L-glutamine [cytosol] + proton [cytosol] + hydrogenphosphate [cytosol]
   Genes: (ECTR2_RS04490 or ECTR2_RS04470) or (ECTR2_RS04460 or ECTR2_RS04500) or (ECTR2_RS04485 or ECTR2_RS04465) or ECTR2_RS12400 or (ECTR2_RS01045 or ECTR2_RS04480 or ECTR2_RS04475)

82. Glycyl-L-glutamate transport via ABC system
   ATP [cytosol] + Glycyl-L-glutamate [extracellular space] + Water [cytosol] → ADP [cytosol] + Glycyl-L-glutamate [cytosol] + proton [cytosol] + hydrogenphosphate [cytosol]
   Genes: (ECTR2_RS04470 or ECTR2_RS04490) or (ECTR2_RS04460 or ECTR2_RS04500) or (ECTR2_RS04485 or ECTR2_RS04465) or ECTR2_RS12400 or (ECTR2_RS04480 or ECTR2_RS04475 or ECTR2_RS01045)

83. Transport of Glycylleucine by the Apical Pept1 Amino Acid Transporters
   Glycylleucine [extracellular space] + proton [extracellular space] → Glycylleucine [cytosol] + proton [cytosol]
   Genes: (ECTR2_RS04470 or ECTR2_RS04490) or (ECTR2_RS04500 or ECTR2_RS04460) or (ECTR2_RS04485 or ECTR2_RS04465) or ECTR2_RS12400 or (ECTR2_RS01045 or ECTR2_RS04480 or ECTR2_RS04475)

84. Glycyl-L-methionine transport via ABC system
   ATP [cytosol] + Glycyl-L-methionine [extracellular space] + Water [cytosol] → ADP [cytosol] + Glycyl-L-methionine [cytosol] + proton [cytosol] + hydrogenphosphate [cytosol]
   Genes: (ECTR2_RS04490 or ECTR2_RS04470) or (ECTR2_RS04500 or ECTR2_RS04460) or (ECTR2_RS04465 or ECTR2_RS04485) or ECTR2_RS12400 or (ECTR2_RS04480 or ECTR2_RS04475 or ECTR2_RS01045)

Subsystem: Transport, extracellular